CL_bin_4_pep (JianfengLiu1/Biohydrogen_GEMs_iMeta): Iron uptake and metabolism
Organism: an organism or community that the file does not name
3 reactions.
The model file names no subsystems; reactions are grouped by the subsystem or pathway that their identifiers have in BiGG, VMH, KEGG or MetaCyc, so a group may be only a fragment of its pathway.

1. Carboxymycobactin Fe loading reaction  spontaneous
   Carboxymycobactin T (R=8 carbon, final carbon is carboxyl group) + Iron (Fe3+) → Iron(III) chelated carboxymycobactin T (R=8 carbon, final carbon is carboxyl group)  (extracellular space)
   Genes: none (spontaneous)

2. Ferric dicitrate chelation
   2 Citrate + Iron (Fe3+) ⇌ Fe(III)dicitrate  (cytosol)
   Genes: none (spontaneous)

3. Ferripyoverdine complex formation  P putida KT2440 specific
   Iron (Fe3+) + Pyoverdine P putida specific ⇌ Ferrypyoverdine P putida KT2440 specific  (extracellular space)
   Genes: none (spontaneous)